Fatty acid degradation in Prevotella intermedia (strain 17)
Subsystem of Path2Models BMID000000142519, a genome-scale metabolic model of Prevotella intermedia (strain 17). It holds 1 reaction and 2 genes.
The model assigns no subsystems; reactions are grouped by the KEGG pathway of their KEGG reaction, so a group may be only a fragment of its pathway. Arrows are two-way because the pipeline did not curate directions.

- diphosphate(3-) + AMP + palmitoyl-CoA <-> palmitate + CoA + ATP in the intracellular. Palmitate:CoA ligase (AMP-forming) (EC 6.2.1.12, 6.2.1.3), encoded by PIN17_A0626 or PIN17_A1268.